One subsystem of Generated by homology with MetaCyc database (JunGeng/Microbiota-D3), a genome-scale metabolic model of an organism or community that the file does not name: 4 reactions and 4 genes.

- ATP + (R)-glycerate -> 2-phospho-D-glycerate + ADP + H+ in the system. glycerate 2-kinase (EC 2.7.1.165), encoded by WP_009242510.1.
- 2-phospho-D-glycerate <-> phosphoenolpyruvate + H2O in the system. enolase;phosphoglycerate enolase;phosphopyruvate hydratase (EC 4.2.1.11), encoded by WP_004846107.1.
- ADP + phosphoenolpyruvate + H+ -> ATP + pyruvate in the system. pyruvate kinase (EC 2.7.1.40), encoded by WP_004846397.1.
- coenzyme A + 2 Oxidized-ferredoxins + pyruvate <-> acetyl-CoA + CO2 + H+ + 2 Reduced-ferredoxins in the system. pyruvate synthase;pyruvate:ferredoxin oxidoreductase;pyruvate ferredoxin oxidoreductase;pyruvate-ferredoxin oxidoreductase (EC 1.2.7.1), encoded by WP_004845873.1.

Subsystem: Entner-Doudoroff pathway II (non-phosphorylative)